Transport, Inner Membrane in an organism or community that the file does not name
Subsystem of bin14.mdl (vicru93/Community-scale-metabolic-modelling-in-AD), a genome-scale metabolic model of an organism or community that the file does not name. It holds 10 reactions and 17 genes.
The model file names no subsystems; reactions are grouped by the subsystem or pathway that their identifiers have in BiGG, VMH, KEGG or MetaCyc, so a group may be only a fragment of its pathway.

reaction | equation | compartment | EC | gene rule | PMID
rxn05318_c0: ADNt2r | H+ [extracellular space] + Adenosine [extracellular space] <-> H+ [cytosol] + Adenosine [cytosol] | several | - | bin14.fa_assembly.RAST.CDS.1758 and bin14.fa_assembly.RAST.CDS.1008_mRNA and bin14.fa_assembly.RAST.CDS.1758_mRNA and bin14.fa_assembly.RAST.CDS.1008 | -
rxn05316_c0: INSt2r | H+ [extracellular space] + Inosine [extracellular space] <-> H+ [cytosol] + Inosine [cytosol] | several | - | bin14.fa_assembly.RAST.CDS.1758 and bin14.fa_assembly.RAST.CDS.1008_mRNA and bin14.fa_assembly.RAST.CDS.1758_mRNA and bin14.fa_assembly.RAST.CDS.1008 | -
rxn05205_c0: Transport of deoxycytidine, extracellular | H+ [extracellular space] + Deoxycytidine [extracellular space] <-> H+ [cytosol] + Deoxycytidine [cytosol] | several | - | bin14.fa_assembly.RAST.CDS.1758 and bin14.fa_assembly.RAST.CDS.1008_mRNA and bin14.fa_assembly.RAST.CDS.1758_mRNA and bin14.fa_assembly.RAST.CDS.1008 | -
rxn05671_c0: D-xylose transport in via proton symport | H+ [extracellular space] + Xylose [extracellular space] <-> H+ [cytosol] + Xylose [cytosol] | several | - | (bin14.fa_assembly.RAST.CDS.1741 and bin14.fa_assembly.RAST.CDS.1741_mRNA) or (bin14.fa_assembly.RAST.CDS.673_mRNA and bin14.fa_assembly.RAST.CDS.673) | -
rxn05574_c0: D-glucuronate transport via proton symport, reversible | H+ [extracellular space] + Glucuronate [extracellular space] <-> H+ [cytosol] + Glucuronate [cytosol] | several | 2.A.1.14.- | bin14.fa_assembly.RAST.CDS.299 and bin14.fa_assembly.RAST.CDS.2068_mRNA and bin14.fa_assembly.RAST.CDS.2200_mRNA and bin14.fa_assembly.RAST.CDS.2200 and bin14.fa_assembly.RAST.CDS.299_mRNA and bin14.fa_assembly.RAST.CDS.2068 | -
rxn05491_c0: adenine transport in via proton symport | H+ [extracellular space] + Adenine [extracellular space] <-> H+ [cytosol] + Adenine [cytosol] | several | - | bin14.fa_assembly.RAST.CDS.1758 and bin14.fa_assembly.RAST.CDS.1008_mRNA and bin14.fa_assembly.RAST.CDS.1758_mRNA and bin14.fa_assembly.RAST.CDS.1008 | -
rxn08070_c0: Adenosylcobalamin transport via ABC system (periplasm) | H2O [cytosol] + ATP [cytosol] + Calomide [extracellular space] -> ADP [cytosol] + Phosphate [cytosol] + H+ [cytosol] + Calomide [cytosol] | several | 3.6.3.33 | bin14.fa_assembly.RAST.CDS.928 | -
rxn08192_c0: Cob(1)alamin transport via ABC system (periplasm) | H2O [cytosol] + ATP [cytosol] + Cbl [extracellular space] -> ADP [cytosol] + Phosphate [cytosol] + H+ [cytosol] + Cbl [cytosol] | several | 3.6.3.33 | bin14.fa_assembly.RAST.CDS.928 and bin14.fa_assembly.RAST.CDS.1923 and bin14.fa_assembly.RAST.CDS.1923_mRNA | -
rxn05488_c0: acetate reversible transport via proton symport | Acetate [extracellular space] + H+ [extracellular space] <-> Acetate [cytosol] + H+ [cytosol] | several | 2.A.1.13.- | - | -
rxn08689_c0: h2s transport (periplasm) | H2S [cytosol] <-> H2S [extracellular space] | several | - | - | -